Methanobrevibacter_smithii_ATCC_35061_SEED_model (Waschina/gapseqEval): Glutathione metabolism
Organism: Methanobrevibacter smithii ATCC 35061
5 reactions and 4 genes.
The model file names no subsystems; reactions are grouped by the subsystem or pathway that their identifiers have in BiGG, VMH, KEGG or MetaCyc, so a group may be only a fragment of its pathway.

reaction | equation | compartment | EC | gene rule | PMID
L cysteinylglycine dipeptidase | H2O + Cys-Gly <-> Glycine + L-Cysteine | cytosol_0 | 3.4.11.1, 3.4.11.2, 3.4.11.23 | fig|420247.28.peg.1119 or fig|420247.28.peg.471 | -
5 oxo L proline amidohydrolase ATP hydrolysing | 2 H2O + ATP + 5-Oxoproline -> ADP + Phosphate + L-Glutamate + H+ | cytosol_0 | 3.5.2.9 | fig|420247.28.peg.873 | -
glutathione gamma glutamylaminopeptidase | L-Glutamate + Cys-Gly -> GSH + H2O | cytosol_0 | 2.3.2.2, 3.4.19.13 | unknown gene | -
Thiosulfate:thiol sulfurtransferase | 2 GSH + H2S2O3 <-> H+ + Sulfite + Oxidized glutathione + H2S | cytosol_0 | 2.8.1.3 | fig|420247.28.peg.267 | -
glutathione:NADP+ oxidoreductase | Oxidized glutathione + H+ + NADPH -> 2 GSH + NADP | cytosol_0 | 1.6.4.2, 1.8.1.7 | unknown gene | -

Genes: fig|420247.28.peg.1119, fig|420247.28.peg.471, fig|420247.28.peg.873, fig|420247.28.peg.267